Glyoxylate and dicarboxylate metabolism in Mesorhizobium loti NZP2037
Subsystem of KBase model GCF_001676765.1, a genome-scale metabolic model of Mesorhizobium loti NZP2037. It holds 19 reactions and 35 genes.
The model file names no subsystems; reactions are grouped by the subsystem or pathway that their identifiers have in BiGG, VMH, KEGG or MetaCyc, so a group may be only a fragment of its pathway.

- (R)-3-Hydroxybutanoyl-CoA <=> H2O + Crotonyl-CoA in the cytosol. (3R)-3-Hydroxybutanoyl-CoA hydro-lyase (EC 4.2.1.55), encoded by A9174_RS09655 and A9174_RS26525 and A9174_RS30540.
- NAD + Glycerate <=> NADH + H+ + Tartronate semialdehyde in the cytosol. (R)-Glycerate:NAD+ oxidoreductase (EC 1.1.1.60), encoded by A9174_RS23770 and A9174_RS22790.
- Hydroxypyruvate <=> Tartronate semialdehyde in the cytosol. hydroxypyruvate aldose-ketose-isomerase (EC 5.3.1.22), encoded by A9174_RS23775 and A9174_RS27875.
- NADP + Glycerate <=> NADPH + H+ + Tartronate semialdehyde in the cytosol. (R)-Glycerate:NADP+ oxidoreductase (EC 1.1.1.60), encoded by A9174_RS23770 and A9174_RS22790.
- Isocitrate <=> Succinate + Glyoxalate in the cytosol. isocitrate glyoxylate-lyase (succinate-forming) (EC 4.1.3.1), encoded by A9174_RS13035.
- NADP + Glycolate <=> NADPH + Glyoxalate + H+ in the cytosol. Glycolate:NADP+ oxidoreductase (EC 1.1.1.26, 1.1.1.79), encoded by A9174_RS00030.
- NAD + Glycolate <=> NADH + Glyoxalate + H+ in the cytosol. Glycolate:NAD+ oxidoreductase (EC 1.1.1.26, 1.1.1.29, 1.1.99.14), encoded by A9174_RS00030.
- H2O + NAD + Glyoxalate <=> NADH + 2 H+ + Oxalate in the cytosol. aldehyde dehydrogenase (glyoxylate, NAD), encoded by A9174_RS13805 and A9174_RS31735 and A9174_RS09560 and A9174_RS35335 and A9174_RS30440 and A9174_RS15570 and A9174_RS03400 and A9174_RS13305 and A9174_RS35585 and A9174_RS05940 and A9174_RS32180 and A9174_RS15965 and A9174_RS05430.
- 2 Glyoxalate + H+ => CO2 + Tartronate semialdehyde in the cytosol. glyoxylate carboxy-lyase (dimerizing; tartronate-semialdehyde-forming) (EC 4.1.1.47), encoded by A9174_RS23780.
- 4-Hydroxy-2-oxoglutarate <=> Pyruvate + Glyoxalate in the cytosol. 4-hydroxy-2-oxoglutarate glyoxylate-lyase (pyruvate-forming) (EC 4.1.3.16, 4.1.3.42), encoded by A9174_RS09855.
- Malyl-CoA <=> Acetyl-CoA + Glyoxalate in the cytosol. (3S)-3-carboxy-3-hydroxypropanoyl-CoA glyoxylate-lyase (acetyl-CoA-forming) (EC 4.1.3.24), encoded by A9174_RS19860.
- NADP + (R)-3-Hydroxybutanoyl-CoA <=> NADPH + H+ + Acetoacetyl-CoA in the cytosol. (R)-3-Hydroxybutanoyl-CoA:NADP+ oxidoreductase (EC 1.1.1.36), encoded by A9174_RS06590.
- 2 H2O2 => 2 H2O + O2 in the cytosol. hydrogen-peroxide:hydrogen-peroxide oxidoreductase (EC 1.11.1.21, 1.11.1.6), encoded by A9174_RS14485 and A9174_RS16405.
- NAD + Tartrate <=> NADH + H+ + Oxaloglycolate in the cytosol. tartrate dehydrogenase (EC 1.1.1.93), encoded by A9174_RS13300.
- NAD + meso-Tartrate <=> NADH + H+ + Oxaloglycolate in the cytosol. meso-Tartaric acid:NAD+ oxidoreductase (EC 1.1.1.93), encoded by A9174_RS13300.
- NAD + Formate => NADH + CO2 in the cytosol. Formate:NAD+ oxidoreductase (EC 1.17.1.9, 1.2.1.2), encoded by A9174_RS26710 or A9174_RS00685.
- H2O + 2-Phosphoglycolate => Phosphate + Glycolate in the cytosol. 2-Phosphoglycolate phosphohydrolase (EC 3.1.3.18), encoded by A9174_RS00595 and A9174_RS28340 and A9174_RS22900.
- O2 + Glycolate => H2O2 + Glyoxalate in the cytosol. Glycolate:oxygen 2-oxidoreductase (EC 1.1.3.15), encoded by A9174_RS14370.
- H2O + NAD + Glycolaldehyde => NADH + 2 H+ + Glycolate in the cytosol. glycolaldehyde:NAD+ oxidoreductase (EC 1.2.1.21), no gene assigned.